Biosynthesis of secondary metabolites - Cyprinodon tularosa (White Sands pupfish) (part 1 of 3)
KEGG pathway ctul01110
Organism: Cyprinodon tularosa (White Sands pupfish) (Eukaryotes > Animals > Fishes > other Teleostei)
The steps and any description are KEGG's general ones. This genome's genes are matched to them by orthology.
Class: Pathway map

Heme biosynthesis, animals and fungi, glycine => heme (module M00868, complete in this genome)
1) Glycine <=> 5-Aminolevulinate. Succinyl-CoA + Glycine <=> 5-Aminolevulinate + CoA + CO2 (R00830, EC 2.3.1.37). Catalysed by 5-aminolevulinate synthase: alas2 (119782190), alas1 (119787987).
2) 5-Aminolevulinate <=> Porphobilinogen. 2 5-Aminolevulinate <=> Porphobilinogen + 2 H2O (R00036, EC 4.2.1.24). Catalysed by porphobilinogen synthase: alad (119785153).
3) Porphobilinogen <=> Hydroxymethylbilane. 4 Porphobilinogen + H2O <=> Hydroxymethylbilane + 4 Ammonia (R00084, EC 2.5.1.61). Catalysed by hydroxymethylbilane synthase: 119795256.
4) Hydroxymethylbilane <=> Uroporphyrinogen III. Hydroxymethylbilane <=> Uroporphyrinogen III + H2O (R03165, EC 4.2.1.75). Catalysed by uroporphyrinogen-III synthase: uros (119781885).
5) Uroporphyrinogen III <=> Coproporphyrinogen III. Uroporphyrinogen III <=> Coproporphyrinogen III + 4 CO2 (R03197, EC 4.1.1.37). Catalysed by uroporphyrinogen decarboxylase: urod (119793302).
6) Coproporphyrinogen III <=> Protoporphyrinogen IX. Coproporphyrinogen III + Oxygen <=> Protoporphyrinogen IX + 2 CO2 + 2 H2O (R03220, EC 1.3.3.3). Catalysed by coproporphyrinogen III oxidase: cpox (119774634).
7) Protoporphyrinogen IX <=> Protoporphyrin. Protoporphyrinogen IX + 3 Oxygen <=> Protoporphyrin + 3 Hydrogen peroxide (R03222, EC 1.3.3.4). Catalysed by protoporphyrinogen/coproporphyrinogen III oxidase: ppox (119792154).
8) Protoporphyrin <=> Heme. Protoporphyrin + Fe2+ <=> Heme + 2 H+ (R00310, EC 4.98.1.1). Catalysed by protoporphyrin/coproporphyrin ferrochelatase: fech (119784885).

C5 isoprenoid biosynthesis, mevalonate pathway (module M00095, complete in this genome)
1) Acetyl-CoA <=> Acetoacetyl-CoA. 2 Acetyl-CoA <=> CoA + Acetoacetyl-CoA (R00238, EC 2.3.1.16, 2.3.1.9). Catalysed by acetyl-CoA C-acetyltransferase: acat2 (119779123), acat1 (119788140); acetyl-CoA acyltransferase 2: acaa2 (119778132); acetyl-CoA acyltransferase: hadhb (119778355); acetyl-CoA acyltransferase 1: acaa1 (119787006).
2) Acetoacetyl-CoA + Acetyl-CoA <=> (S)-3-Hydroxy-3-methylglutaryl-CoA. (S)-3-Hydroxy-3-methylglutaryl-CoA + CoA <=> Acetyl-CoA + H2O + Acetoacetyl-CoA (R01978, EC 2.3.3.10). Catalysed by hydroxymethylglutaryl-CoA synthase: hmgcs1 (119788488).
3) (S)-3-Hydroxy-3-methylglutaryl-CoA <=> (R)-Mevalonate. (R)-Mevalonate + CoA + 2 NADP+ <=> (S)-3-Hydroxy-3-methylglutaryl-CoA + 2 NADPH + 2 H+ (R02082, EC 1.1.1.34). Catalysed by hydroxymethylglutaryl-CoA reductase (NADPH): 119788290, 119795598.
4) (R)-Mevalonate <=> (R)-5-Phosphomevalonate. ATP + (R)-Mevalonate <=> ADP + (R)-5-Phosphomevalonate (R02245, EC 2.7.1.36). Catalysed by mevalonate kinase: mvk (119786553).
5) (R)-5-Phosphomevalonate <=> (R)-5-Diphosphomevalonate. ATP + (R)-5-Phosphomevalonate <=> ADP + (R)-5-Diphosphomevalonate (R03245, EC 2.7.4.2). Catalysed by phosphomevalonate kinase: pmvk (119780908).
6) (R)-5-Diphosphomevalonate <=> Isopentenyl diphosphate. ATP + (R)-5-Diphosphomevalonate <=> ADP + Orthophosphate + Isopentenyl diphosphate + CO2 (R01121, EC 4.1.1.33). Catalysed by diphosphomevalonate decarboxylase: mvda (119797571).
7) Isopentenyl diphosphate <=> Dimethylallyl diphosphate (R01123, EC 5.3.3.2). Catalysed by isopentenyl-diphosphate Delta-isomerase: idi1 (119787940).

C10-C20 isoprenoid biosynthesis, non-plant eukaryotes (module M00367, complete in this genome)
1) Dimethylallyl diphosphate + Isopentenyl diphosphate <=> Geranyl diphosphate. Dimethylallyl diphosphate + Isopentenyl diphosphate <=> Diphosphate + Geranyl diphosphate (R01658, EC 2.5.1.1). Catalysed by farnesyl diphosphate synthase: fdps (119782958); geranylgeranyl diphosphate synthase, type III: ggps1 (119782933).
2) Geranyl diphosphate + Isopentenyl diphosphate <=> trans,trans-Farnesyl diphosphate. Geranyl diphosphate + Isopentenyl diphosphate <=> Diphosphate + trans,trans-Farnesyl diphosphate (R02003, EC 2.5.1.10). Catalysed by farnesyl diphosphate synthase: fdps; geranylgeranyl diphosphate synthase, type III: ggps1.
3) trans,trans-Farnesyl diphosphate + Isopentenyl diphosphate <=> Geranylgeranyl diphosphate. trans,trans-Farnesyl diphosphate + Isopentenyl diphosphate <=> Diphosphate + Geranylgeranyl diphosphate (R02061, EC 2.5.1.29). Catalysed by geranylgeranyl diphosphate synthase, type III: ggps1.

Ergocalciferol biosynthesis, FPP => ergosterol/ergocalciferol (module M00102, partly present)
1) trans,trans-Farnesyl diphosphate <=> Presqualene diphosphate. 2 trans,trans-Farnesyl diphosphate <=> Diphosphate + Presqualene diphosphate (R00702, EC 2.5.1.21). Catalysed by farnesyl-diphosphate farnesyltransferase: fdft1 (119785111).
2) Presqualene diphosphate <=> Squalene. Presqualene diphosphate + NADPH + H+ <=> Diphosphate + Squalene + NADP+ (R02872, EC 2.5.1.21). Catalysed by farnesyl-diphosphate farnesyltransferase: fdft1.
3) Squalene <=> (S)-2,3-Epoxysqualene. Squalene + Oxygen + [Reduced NADPH---hemoprotein reductase] <=> (S)-2,3-Epoxysqualene + [Oxidized NADPH---hemoprotein reductase] + H2O (R02874, EC 1.14.14.17). Catalysed by squalene monooxygenase: sqlea (119771395).
4) (S)-2,3-Epoxysqualene <=> Lanosterol (R03199, EC 5.4.99.7). Catalysed by lanosterol synthase: lss (119774029).
5) Lanosterol <=> 4,4-Dimethyl-5alpha-cholesta-8,14,24-trien-3beta-ol. Lanosterol + 3 [Reduced NADPH---hemoprotein reductase] + 3 Oxygen <=> 4,4-Dimethyl-5alpha-cholesta-8,14,24-trien-3beta-ol + Formate + 3 [Oxidized NADPH---hemoprotein reductase] + 4 H2O (R05640, EC 1.14.14.154). Catalysed by sterol 14alpha-demethylase: cyp51a1 (119779664).
6) 4,4-Dimethyl-5alpha-cholesta-8,14,24-trien-3beta-ol <=> 14-Demethyllanosterol. 14-Demethyllanosterol + NADP+ <=> 4,4-Dimethyl-5alpha-cholesta-8,14,24-trien-3beta-ol + NADPH + H+ (R05639, EC 1.3.1.70). Catalysed by Delta14-sterol reductase: tm7sf2 (119788061); Delta14-sterol reductase (lamin-B receptor): lbr (119778740).
7) 14-Demethyllanosterol <=> 4alpha-Methylzymosterol-4-carboxylate. 14-Demethyllanosterol + 6 Ferrocytochrome b5 + 3 Oxygen + 6 H+ <=> 4alpha-Methylzymosterol-4-carboxylate + 6 Ferricytochrome b5 + 4 H2O (R07509, EC 1.14.18.9). Catalysed by methylsterol monooxygenase: msmo1 (119774318).
8) 4alpha-Methylzymosterol-4-carboxylate <=> 3-Keto-4-methylzymosterol. 4alpha-Methylzymosterol-4-carboxylate + NADP+ <=> 3-Keto-4-methylzymosterol + NADPH + H+ + CO2 (R07494, EC 1.1.1.170). Catalysed by sterol-4alpha-carboxylate 3-dehydrogenase (decarboxylating): nsdhl (119792450).
9) 3-Keto-4-methylzymosterol <=> 4alpha-Methylzymosterol. 3-Keto-4-methylzymosterol + NADPH + H+ <=> 4alpha-Methylzymosterol + NADP+ (R07495, EC 1.1.1.270). Catalysed by 17beta-estradiol 17-dehydrogenase / 3beta-hydroxysteroid 3-dehydrogenase: 119789912, hsd17b7 (119790042).
10) 4alpha-Methylzymosterol <=> 4alpha-Carboxy-5alpha-cholesta-8,24-dien-3beta-ol. 4alpha-Methylzymosterol + 6 Ferrocytochrome b5 + 3 Oxygen + 6 H+ <=> 4alpha-Carboxy-5alpha-cholesta-8,24-dien-3beta-ol + 6 Ferricytochrome b5 + 4 H2O (R12403, EC 1.14.18.9). Catalysed by methylsterol monooxygenase: msmo1.
11) 4alpha-Carboxy-5alpha-cholesta-8,24-dien-3beta-ol <=> Zymosterone. 4alpha-Carboxy-5alpha-cholesta-8,24-dien-3beta-ol + NADP+ <=> Zymosterone + NADPH + H+ + CO2 (R12404, EC 1.1.1.170). Catalysed by sterol-4alpha-carboxylate 3-dehydrogenase (decarboxylating): nsdhl.
12) Zymosterone <=> Zymosterol. Zymosterone + NADPH + H+ <=> Zymosterol + NADP+ (R12405, EC 1.1.1.270). Catalysed by 17beta-estradiol 17-dehydrogenase / 3beta-hydroxysteroid 3-dehydrogenase: 119789912, hsd17b7.
13) Zymosterol <=> Fecosterol. Reaction R04427. No gene is listed for this step.
14) Fecosterol => Episterol. Reaction R07497. No gene is listed for this step.
15) Episterol <=> 5-Dehydroepisterol. Episterol + 2 Ferrocytochrome b5 + Oxygen + 2 H+ <=> 5-Dehydroepisterol + 2 Ferricytochrome b5 + 2 H2O (R07491, EC 1.14.19.20). Catalysed by Delta7-sterol 5-desaturase: sc5d (119795555).
16) 5-Dehydroepisterol <=> Ergosta-5,7,22,24(28)-tetraen-3beta-ol. Reaction R07506. No gene is listed for this step.
17) Ergosta-5,7,22,24(28)-tetraen-3beta-ol <=> Ergosterol. Reaction R05641. No gene is listed for this step.
18) Ergosterol => Vitamin D2. Ergosterol + hn <=> Vitamin D2 (R03677). Non-enzymatic.

Photorespiration (module M00532, partly present)
1) D-Ribulose 1,5-bisphosphate <=> 2-Phosphoglycolate + 3-Phospho-D-glycerate. Reaction R03140. No gene is listed for this step.
2) 2-Phosphoglycolate <=> Glycolate. 2-Phosphoglycolate + H2O <=> Glycolate + Orthophosphate (R01334, EC 3.1.3.18). Catalysed by phosphoglycolate phosphatase: pgp (119776023).
3) Glycolate + Oxygen <=> Glyoxylate + Hydrogen peroxide (R00475, EC 1.1.3.15). Catalysed by (S)-2-hydroxy-acid oxidase: hao2 (119774707), hao1 (119793626).
4) Hydrogen peroxide <=> Oxygen. 2 Hydrogen peroxide <=> Oxygen + 2 H2O (R00009, EC 1.11.1.6). Catalysed by catalase: cat (119783598).
5) From the product of step 3: Glyoxylate + L-Glutamate <=> 2-Oxoglutarate + Glycine. Glycine + 2-Oxoglutarate <=> Glyoxylate + L-Glutamate (R00372, EC 2.6.1.44). Catalysed by alanine-glyoxylate transaminase / (R)-3-amino-2-methylpropionate-pyruvate transaminase: agxt2 (119776602); alanine-glyoxylate transaminase / serine-glyoxylate transaminase / serine-pyruvate transaminase: agxtb (119786123), agxta (119797716).
  Alternative to step 5: Glyoxylate => Glycine. L-Alanine + Glyoxylate <=> Pyruvate + Glycine (R00369, EC 2.6.1.44). Catalysed by alanine-glyoxylate transaminase / (R)-3-amino-2-methylpropionate-pyruvate transaminase: agxt2; alanine-glyoxylate transaminase / serine-glyoxylate transaminase / serine-pyruvate transaminase: agxtb, agxta.
6) Glycine <=> L-Serine. 5,10-Methylenetetrahydrofolate + Glycine + H2O <=> Tetrahydrofolate + L-Serine (R00945, EC 2.1.2.1). Catalysed by glycine hydroxymethyltransferase: 119771275, 119771298, 119789243, shmt2 (119792866), shmt1 (119799534).
7) L-Serine + Glyoxylate <=> Hydroxypyruvate + Glycine (R00588, EC 2.6.1.45). Catalysed by alanine-glyoxylate transaminase / serine-glyoxylate transaminase / serine-pyruvate transaminase: agxtb, agxta.
8) Hydroxypyruvate <=> D-Glycerate. D-Glycerate + NAD+ <=> Hydroxypyruvate + NADH + H+ (R01388, EC 1.1.1.81). Catalysed by glyoxylate/hydroxypyruvate reductase: grhpra (119790824), grhprb (119794207). Alternatively: D-Glycerate + NADP+ <=> Hydroxypyruvate + NADPH + H+ (R01392, EC 1.1.1.79, 1.1.1.81). Catalysed by glyoxylate/hydroxypyruvate reductase: grhpra, grhprb.
9) D-Glycerate <=> 3-Phospho-D-glycerate. Reaction R01514. No gene is listed for this step.
10) From the product of step 7: Glycine <=> Ammonia. Glycine + Tetrahydrofolate + NAD+ <=> 5,10-Methylenetetrahydrofolate + Ammonia + CO2 + NADH + H+ (R01221, EC 1.4.1.27). Catalysed by glycine cleavage system P protein (glycine dehydrogenase): gldc (119792849); dihydrolipoyl dehydrogenase: dldh (119780447); glycine cleavage system T protein (aminomethyltransferase): amt (119789237); glycine cleavage system H protein: 119772496, gcshb (119792179).

Ornithine-ammonia cycle (module M00978, partly present)
1) Ammonia <=> L-Glutamine. ATP + L-Glutamate + Ammonia <=> ADP + Orthophosphate + L-Glutamine (R00253, EC 6.3.1.2). Catalysed by glutamine synthetase: 119772079, glula (119786160), glulb (119797203).
2) L-Glutamine <=> Carbamoyl phosphate. 2 ATP + L-Glutamine + HCO3- + H2O <=> 2 ADP + Orthophosphate + L-Glutamate + Carbamoyl phosphate (R00575, EC 6.3.5.5). Catalysed by carbamoyl-phosphate synthase / aspartate carbamoyltransferase / dihydroorotase: cad (119795903).
3) Carbamoyl phosphate <=> L-Citrulline. Carbamoyl phosphate + L-Ornithine <=> Orthophosphate + L-Citrulline (R01398, EC 2.1.3.3). Catalysed by ornithine carbamoyltransferase: otc (119786337).
4) L-Citrulline <=> N-(L-Arginino)succinate. ATP + L-Citrulline + L-Aspartate <=> AMP + Diphosphate + N-(L-Arginino)succinate (R01954, EC 6.3.4.5). Catalysed by argininosuccinate synthase: ass1 (119794654).
5) N-(L-Arginino)succinate <=> L-Arginine. N-(L-Arginino)succinate <=> Fumarate + L-Arginine (R01086, EC 4.3.2.1). Catalysed by argininosuccinate lyase: asl (119792699).
6) L-Arginine <=> CO2 + Ammonia. Reaction R13308. No gene is listed for this step.

Glyoxylate cycle (module M00012, partly present)
1) Acetyl-CoA + Oxaloacetate <=> Citrate. Citrate + CoA <=> Acetyl-CoA + H2O + Oxaloacetate (R00351, EC 2.3.3.1). Catalysed by citrate synthase: cs (119799396).
2) Citrate <=> cis-Aconitate. Citrate <=> cis-Aconitate + H2O (R01325, EC 4.2.1.3). Catalysed by aconitate hydratase: aco1 (119772151), aco2 (119790988), 119799387.
3) cis-Aconitate <=> Isocitrate. Isocitrate <=> cis-Aconitate + H2O (R01900, EC 4.2.1.3). Catalysed by aconitate hydratase: aco1, aco2, 119799387.
4) Isocitrate <=> Glyoxylate. Reaction R00479. No gene is listed for this step.
5) Acetyl-CoA + Glyoxylate => (S)-Malate. Reaction R00472 or R00473 then R10612. No gene is listed for this step.
6) (S)-Malate <=> Oxaloacetate. (S)-Malate + NAD+ <=> Oxaloacetate + NADH + H+ (R00342, EC 1.1.1.37). Catalysed by malate dehydrogenase: 119778669, mdh1ab (119798098); malate dehydrogenase: mdh2 (119777049).

Further reactions
  Obtusifoliol <=> 4alpha-Methyl-5alpha-ergosta-8,14,24(28)-trien-3beta-ol. Obtusifoliol + 3 [Reduced NADPH---hemoprotein reductase] + 3 Oxygen <=> 4alpha-Methyl-5alpha-ergosta-8,14,24(28)-trien-3beta-ol + Formate + 3 [Oxidized NADPH---hemoprotein reductase] + 4 H2O (R05731, EC 1.14.14.154). Catalysed by sterol 14alpha-demethylase: cyp51a1.
  4alpha-Methyl-5alpha-ergosta-8,14,24(28)-trien-3beta-ol <=> 4alpha-Methylfecosterol. 4alpha-Methyl-5alpha-ergosta-8,14,24(28)-trien-3beta-ol + NADPH + H+ <=> 4alpha-Methylfecosterol + NADP+ (R07483, EC 1.3.1.70). Catalysed by Delta14-sterol reductase: tm7sf2.
  4alpha-Methylfecosterol <=> 24-Methylenelophenol (R07484, EC 5.3.3.5). Catalysed by cholestenol Delta-isomerase: 119785027.
  Delta7-Avenasterol <=> 5-Dehydroavenasterol. Delta7-Avenasterol + 2 Ferrocytochrome b5 + Oxygen + 2 H+ <=> 5-Dehydroavenasterol + 2 Ferricytochrome b5 + 2 H2O (R07486, EC 1.14.19.20). Catalysed by Delta7-sterol 5-desaturase: sc5d.
  5-Dehydroavenasterol <=> Isofucosterol (R07487, EC 1.3.1.21). Catalysed by 7-dehydrocholesterol reductase: dhcr7 (119773098).
  Isofucosterol <=> beta-Sitosterol. Isofucosterol + NADPH + H+ <=> beta-Sitosterol + NADP+ (R07488, EC 1.3.1.-). Catalysed by Delta24-sterol reductase: dhcr24 (119772288).
  5-Dehydroepisterol <=> 24-Methylenecholesterol (R07492, EC 1.3.1.21). Catalysed by 7-dehydrocholesterol reductase: dhcr7.
  24-Methylenecholesterol <=> Campesterol. 24-Methylenecholesterol + NADPH + H+ <=> Campesterol + NADP+ (R07493, EC 1.3.1.-). Catalysed by Delta24-sterol reductase: dhcr24.
  OPC8-CoA <=> trans-2-Enoyl-OPC8-CoA. OPC8-CoA + FAD <=> trans-2-Enoyl-OPC8-CoA + FADH2 (R07888, EC 1.3.3.6). Catalysed by acyl-CoA oxidase: acox3 (119775014), acox1 (119778689).
  3-Oxo-OPC8-CoA <=> OPC6-CoA. OPC6-CoA + Acetyl-CoA <=> CoA + 3-Oxo-OPC8-CoA (R07891, EC 2.3.1.16). Catalysed by acetyl-CoA acyltransferase 1: acaa1.
  OPC6-CoA <=> trans-2-Enoyl-OPC6-CoA. OPC6-CoA + FAD <=> trans-2-Enoyl-OPC6-CoA + FADH2 (R07892, EC 1.3.3.6). Catalysed by acyl-CoA oxidase: acox3, acox1.
  3-Oxo-OPC6-CoA <=> OPC4-CoA. OPC4-CoA + Acetyl-CoA <=> CoA + 3-Oxo-OPC6-CoA (R07895, EC 2.3.1.16). Catalysed by acetyl-CoA acyltransferase 1: acaa1.
  OPC4-CoA <=> trans-2-Enoyl-OPC4-CoA. OPC4-CoA + FAD <=> trans-2-Enoyl-OPC4-CoA + FADH2 (R07896, EC 1.3.3.6). Catalysed by acyl-CoA oxidase: acox3, acox1.
  3-Oxo-OPC4-CoA <=> (+)-7-Isojasmonic acid CoA. (+)-7-Isojasmonic acid CoA + Acetyl-CoA <=> CoA + 3-Oxo-OPC4-CoA (R07899, EC 2.3.1.16). Catalysed by acetyl-CoA acyltransferase 1: acaa1.
  3-Methyl-2-oxobutanoic acid <=> L-Valine. L-Valine + 2-Oxoglutarate <=> 3-Methyl-2-oxobutanoic acid + L-Glutamate (R01214, EC 2.6.1.42). Catalysed by branched-chain amino acid aminotransferase: bcat1 (119784923), bcat2 (119789970).
  (S)-3-Methyl-2-oxopentanoic acid <=> L-Isoleucine. L-Isoleucine + 2-Oxoglutarate <=> (S)-3-Methyl-2-oxopentanoic acid + L-Glutamate (R02199, EC 2.6.1.42). Catalysed by branched-chain amino acid aminotransferase: bcat1, bcat2.
  L-Glutamate <=> L-Glutamyl-tRNA(Glu). tRNA(Glu) + L-Glutamate + ATP <=> L-Glutamyl-tRNA(Glu) + Diphosphate + AMP (R05578, EC 6.1.1.17). Catalysed by glutamyl-tRNA synthetase: ears2 (119784671); bifunctional glutamyl/prolyl-tRNA synthetase: eprs1 (119776160).
  alpha-D-Sedoheptulopyranose 7-phosphate <=> 2-epi-5-epi-Valiolone. alpha-D-Sedoheptulopyranose 7-phosphate <=> 2-epi-5-epi-Valiolone + Orthophosphate (R10937, EC 4.2.3.152). Catalysed by 2-epi-5-epi-valiolone synthase: eevs (119783636).
  Riboflavin <=> FMN. ATP + Riboflavin <=> ADP + FMN (R00549, EC 2.7.1.26). Catalysed by riboflavin kinase: 119790091, 119797399.
  FMN <=> FAD. ATP + FMN <=> Diphosphate + FAD (R00161, EC 2.7.7.2). Catalysed by FAD synthetase: flad1 (119786732).
  4-Hydroxybenzoate + all-trans-Polyprenyl diphosphate <=> 4-Hydroxy-3-polyprenylbenzoate. all-trans-Polyprenyl diphosphate + 4-Hydroxybenzoate <=> 4-Hydroxy-3-polyprenylbenzoate + Diphosphate (R05000, EC 2.5.1.39). Catalysed by 4-hydroxybenzoate polyprenyltransferase: coq2 (119792992).
  2-Methoxy-6-all-trans-polyprenyl-1,4-benzoquinol <=> 5-Methoxy-2-methyl-3-(all-trans-polyprenyl)benzene-1,4-diol. S-Adenosyl-L-methionine + 2-Methoxy-6-all-trans-polyprenyl-1,4-benzoquinol <=> S-Adenosyl-L-homocysteine + 5-Methoxy-2-methyl-3-(all-trans-polyprenyl)benzene-1,4-diol (R09737, EC 2.1.1.201). Catalysed by 2-methoxy-6-polyprenyl-1,4-benzoquinol methylase: coq5 (119788744).
  5-Methoxy-2-methyl-3-(all-trans-polyprenyl)benzene-1,4-diol <=> 3-Demethylubiquinol. 5-Methoxy-2-methyl-3-(all-trans-polyprenyl)benzene-1,4-diol + Reduced acceptor + Oxygen <=> 3-Demethylubiquinol + Acceptor + H2O (R12067, EC 1.14.99.60). Catalysed by 3-demethoxyubiquinol 3-hydroxylase: coq7 (119787116).
  D-Fructose 6-phosphate <=> D-Mannose 6-phosphate. D-Mannose 6-phosphate <=> D-Fructose 6-phosphate (R00772, EC 5.3.1.8). Catalysed by mannose-6-phosphate isomerase: mpi (119793971).
  D-Mannose 6-phosphate <=> D-Mannose 1-phosphate (R01818, EC 5.4.2.8). Catalysed by phosphomannomutase: pmm2 (119785498), pmm1 (119799363).
  D-Mannose 1-phosphate <=> GDP-mannose. GTP + D-Mannose 1-phosphate <=> Diphosphate + GDP-mannose (R00885, EC 2.7.7.13). Catalysed by mannose-1-phosphate guanylyltransferase: gmppaa (119777476), gmppb (119779845).
  L-Galactose <=> L-Galactono-1,4-lactone. L-Galactose + NAD+ <=> L-Galactono-1,4-lactone + NADH + H+ (R07675, EC 1.1.1.122). Catalysed by D-threo-aldose 1-dehydrogenase: hsd17b14 (119789971).
  L-Methionine <=> S-Adenosyl-L-methionine. Orthophosphate + Diphosphate + S-Adenosyl-L-methionine <=> ATP + L-Methionine + H2O (R00177, EC 2.5.1.6). Catalysed by S-adenosylmethionine synthetase: mat2aa (119771591), mat2al (119784755), mat2b (119785609), mat1a (119788574), mat2ab (119790112).
  L-Tryptophan <=> Tryptamine. L-Tryptophan <=> Tryptamine + CO2 (R00685, EC 4.1.1.105, 4.1.1.28). Catalysed by aromatic-L-amino-acid/L-tryptophan decarboxylase: ddc (119777131).
  Amylose <=> Starch (R02110, EC 2.4.1.18). Catalysed by 1,4-alpha-glucan branching enzyme: gbe1b (119789491).
  L-Aspartate <=> beta-Alanine. L-Aspartate <=> beta-Alanine + CO2 (R00489, EC 4.1.1.11, 4.1.1.15). Catalysed by glutamate decarboxylase: 119779278, 119793903, gad2 (119798424); sulfinoalanine decarboxylase / aspartate 1-decarboxylase: 119776496, csad (119785036).
  dTDP-glucose <=> dTDP-4-oxo-6-deoxy-D-glucose. dTDP-glucose <=> dTDP-4-oxo-6-deoxy-D-glucose + H2O (R06513, EC 4.2.1.46). Catalysed by dTDP-glucose 4,6-dehydratase: 119778536.
  Phenylpyruvate <=> L-Phenylalanine. L-Phenylalanine + 2-Oxoglutarate <=> Phenylpyruvate + L-Glutamate (R00694, EC 2.6.1.1, 2.6.1.5). Catalysed by tyrosine aminotransferase: tat (119789188); aspartate aminotransferase, cytoplasmic: 119773780, got1 (119790716); aspartate aminotransferase, mitochondrial: got2b (119798956).
  24-Methylenecholesterol <=> 24-epi-Campesterol. 24-Methylenecholesterol + NADPH + H+ <=> 24-epi-Campesterol + NADP+ (R11096, EC 1.3.1.-). Catalysed by Delta24-sterol reductase: dhcr24.
  trans,trans-Farnesyl diphosphate <=> ditrans,polycis-Polyprenyl diphosphate. trans,trans-Farnesyl diphosphate + n Isopentenyl diphosphate <=> ditrans,polycis-Polyprenyl diphosphate + n Diphosphate (R05556, EC 2.5.1.87). Catalysed by ditrans,polycis-polyprenyl diphosphate synthase: dhdds (119777455); dehydrodolichyl diphosphate syntase complex subunit NUS1: nus1 (119773536).
  trans,trans-Farnesyl diphosphate <=> all-trans-Decaprenyl diphosphate. trans,trans-Farnesyl diphosphate + 7 Isopentenyl diphosphate <=> all-trans-Decaprenyl diphosphate + 7 Diphosphate (R09249, EC 2.5.1.91). Catalysed by decaprenyl-diphosphate synthase subunit 1: pdss1 (119798416); decaprenyl-diphosphate synthase subunit 2: pdss2 (119794693).
  trans,trans-Farnesyl diphosphate <=> S-Farnesyl protein. trans,trans-Farnesyl diphosphate + Protein-cysteine <=> S-Farnesyl protein + Diphosphate (R09844, EC 2.5.1.58). Catalysed by protein farnesyltransferase subunit beta: fntb (119785644); protein farnesyltransferase/geranylgeranyltransferase type-1 subunit alpha: fnta (119778409).
  S-Farnesyl protein <=> Protein C-terminal S-farnesyl-L-cysteine. S-Farnesyl protein + H2O <=> Protein C-terminal S-farnesyl-L-cysteine + Peptide (R09845, EC 3.4.24.84). Catalysed by STE24 endopeptidase: zmpste24 (119797837); intramembrane prenyl-peptidase: rce1a (119775011).
  Protein C-terminal S-farnesyl-L-cysteine <=> Protein C-terminal S-farnesyl-L-cysteine methyl ester. S-Adenosyl-L-methionine + Protein C-terminal S-farnesyl-L-cysteine <=> S-Adenosyl-L-homocysteine + Protein C-terminal S-farnesyl-L-cysteine methyl ester (R04496, EC 2.1.1.100). Catalysed by protein-S-isoprenylcysteine O-methyltransferase: icmt (119799191).
  Farnesylcysteine <=> 2-trans,6-trans-Farnesal. Farnesylcysteine + Oxygen + H2O <=> 2-trans,6-trans-Farnesal + L-Cysteine + Hydrogen peroxide (R09562, EC 1.8.3.5, 1.8.3.6). Catalysed by prenylcysteine oxidase / farnesylcysteine lyase: pcyox1 (119771586), 119792693.
  Lanosterol <=> 4,4-Dimethyl-5alpha-cholesta-8,14,24-trien-3beta-ol. Lanosterol + 6 Reduced ferredoxin + 6 H+ + 3 Oxygen <=> 4,4-Dimethyl-5alpha-cholesta-8,14,24-trien-3beta-ol + Formate + 6 Oxidized ferredoxin + 4 H2O (R12323, EC 1.14.15.36). Catalysed by sterol 14alpha-demethylase: cyp51a1.
  Zymosterol <=> 5alpha-Cholest-8-en-3beta-ol. Zymosterol + NADPH + H+ <=> 5alpha-Cholest-8-en-3beta-ol + NADP+ (R07498, EC 1.3.1.72). Catalysed by Delta24-sterol reductase: dhcr24.
  Acyl-carrier protein + Malonyl-CoA <=> Malonyl-[acyl-carrier protein]. Malonyl-CoA + Acyl-carrier protein <=> CoA + Malonyl-[acyl-carrier protein] (R01626, EC 2.3.1.39). Catalysed by [acyl-carrier-protein] S-malonyltransferase: mcat (119789323).
  Acetyl-CoA + Oxaloacetate <=> Citrate. ATP + Citrate + CoA <=> ADP + Orthophosphate + Acetyl-CoA + Oxaloacetate (R00352, EC 2.3.3.8). Catalysed by ATP citrate (pro-S)-lyase: aclya (119778894), 119792203.
  Acetyl-CoA <=> Malonyl-CoA. ATP + Acetyl-CoA + HCO3- <=> ADP + Orthophosphate + Malonyl-CoA (R00742, EC 6.4.1.2). Catalysed by acetyl-CoA carboxylase / biotin carboxylase 2: acacb (119786620); acetyl-CoA carboxylase / biotin carboxylase 1: acaca (119786094).
  Acetaldehyde <=> Acetate. Acetaldehyde + NAD+ + H2O <=> Acetate + NADH + H+ (R00710, EC 1.2.1.3). Catalysed by aldehyde dehydrogenase (NAD+): aldh16a1 (119772703), 119792163, aldh3a2b (119792698), 119796157, 119796160; aldehyde dehydrogenase family 9 member A1: aldh9a1b (119776054), aldh9a1a.1 (119787723); aldehyde dehydrogenase family 7 member A1: aldh7a1 (119774637).
  Acetate <=> Acetyl-CoA. ATP + Acetate + CoA <=> AMP + Diphosphate + Acetyl-CoA (R00235, EC 6.2.1.1). Catalysed by acetyl-CoA synthetase: acss1 (119785087), acss2l (119787183), acss2 (119799425).
  Propanoyl-CoA + Acetyl-CoA <=> 2-Methylacetoacetyl-CoA. Propanoyl-CoA + Acetyl-CoA <=> CoA + 2-Methylacetoacetyl-CoA (R00927, EC 2.3.1.16). Catalysed by acetyl-CoA acyltransferase 2: acaa2; acetyl-CoA acyltransferase: hadhb; acetyl-CoA acyltransferase 1: acaa1.
  cis-beta-D-Glucosyl-2-hydroxycinnamate <=> cis-2-Hydroxycinnamate. cis-beta-D-Glucosyl-2-hydroxycinnamate + H2O <=> cis-2-Hydroxycinnamate + D-Glucose (R04998, EC 3.2.1.21). Catalysed by beta-glucosidase: gba3 (119774864).
  Acetaldehyde <=> Acetate. Acetaldehyde + NADP+ + H2O <=> Acetate + NADPH + H+ (R00711, EC 1.2.1.5). Catalysed by aldehyde dehydrogenase (NAD(P)+): aldh3b4 (119786545), aldh3b1 (119798809).
  Very-long-chain acyl-CoA + Malonyl-CoA <=> Very-long-chain 3-oxoacyl-CoA. Very-long-chain acyl-CoA + Malonyl-CoA <=> Very-long-chain 3-oxoacyl-CoA + CO2 + CoA (R10825, EC 2.3.1.199). Catalysed by elongation of very long chain fatty acids protein 6: elovl6 (119772611), 119775993, 119798746; elongation of very long chain fatty acids protein 5: elovl5 (119790683); elongation of very long chain fatty acids protein 1: elovl1b (119772953), elovl1a (119786180); elongation of very long chain fatty acids protein 4: elovl8b (119776825), elovl4a (119777108), 119788695, elovl8a (119793320); elongation of very long chain fatty acids protein 7: elovl7a (119781102).
  Malonyl-CoA <=> Dodecanoyl-[acyl-carrier protein]. Malonyl-CoA + Acetyl-CoA <=> Dodecanoyl-[acyl-carrier protein] (R11671). Catalysed by [acyl-carrier-protein] S-malonyltransferase: mcat.
  4-Hydroxybenzoate + all-trans-Nonaprenyl diphosphate <=> 3-Nonaprenyl-4-hydroxybenzoate. all-trans-Nonaprenyl diphosphate + 4-Hydroxybenzoate <=> Diphosphate + 3-Nonaprenyl-4-hydroxybenzoate (R07273, EC 2.5.1.39). Catalysed by 4-hydroxybenzoate polyprenyltransferase: coq2.
  (9Z,12Z,15Z)-Octadecatrienoic acid <=> Stearidonic acid. (9Z,12Z,15Z)-Octadecatrienoic acid + Reduced acceptor + Oxygen <=> Stearidonic acid + Acceptor + 2 H2O (R07861, EC 1.14.19.-). Catalysed by acyl-CoA 6-desaturase (Delta-6 desaturase): 119787411, 119787428, 119787429.
  L-Aspartate <=> Oxaloacetate. L-Aspartate + 2-Oxoglutarate <=> Oxaloacetate + L-Glutamate (R00355, EC 2.6.1.1). Catalysed by aspartate aminotransferase, cytoplasmic: 119773780, got1; aspartate aminotransferase, mitochondrial: got2b.
  Pyruvate <=> Phosphoenolpyruvate. ATP + Pyruvate <=> ADP + Phosphoenolpyruvate (R00200, EC 2.7.1.40). Catalysed by pyruvate kinase: pklr (119783081), 119787372, pkma (119795128).
  Pyruvate <=> Acetyl-CoA. Pyruvate + CoA + NAD+ <=> Acetyl-CoA + CO2 + NADH + H+ (R00209, EC 1.2.1.104). Catalysed by pyruvate dehydrogenase E1 component subunit alpha: pdha1a (119778274), 119796075; pyruvate dehydrogenase E1 component subunit beta: pdhb (119790348); dihydrolipoyl dehydrogenase: dldh; pyruvate dehydrogenase E2 component (dihydrolipoyllysine-residue acetyltransferase): dlat (119775861).
